One subsystem of Clostridium_difficile_R20291_SEED_model (csbl/Jenior_CdifficileGENRE_2021), a genome-scale metabolic model of Clostridioides difficile R20291: 7 reactions and 5 genes.
The model file names no subsystems; reactions are grouped by the subsystem or pathway that their identifiers have in BiGG, VMH, KEGG or MetaCyc, so a group may be only a fragment of its pathway.

1. acetyl CoA 3 methyl 2 oxobutanoate C acetyltransferase thioester hydrolysing carboxymethyl forming, EC 2.3.3.13, 4.1.3.12
   H2O + Acetyl-CoA + 3-Methyl-2-oxobutanoate => CoA + H+ + 2-Isopropylmalate  (cytosol_0)
   Genes: 645463.3.peg.904

2. 2-Isopropylmalate hydro-lyase, EC 4.2.1.33
   2-Isopropylmalate <=> H2O + 2-Isopropylmaleate  (cytosol_0)
   Genes: 645463.3.peg.906 or 645463.3.peg.905 or (645463.3.peg.905 and 645463.3.peg.906)

3. 3-Isopropylmalate hydro-lyase, EC 4.2.1.33
   3-Isopropylmalate <=> H2O + 2-Isopropylmaleate  (cytosol_0)
   Genes: 645463.3.peg.906 or 645463.3.peg.905 or (645463.3.peg.906 and 645463.3.peg.905)

4. 3-Isopropylmalate:NAD+ oxidoreductase, EC 1.1.1.85
   NAD + 3-Isopropylmalate <=> NADH + H+ + 2-isopropyl-3-oxosuccinate  (cytosol_0)
   Genes: 645463.3.peg.907 or 645463.3.peg.907

5. 2-Oxo-4-methyl-3-carboxypentanoate decarboxylation
   H+ + 2-isopropyl-3-oxosuccinate => CO2 + 4MOP  (cytosol_0)
   Genes: 645463.3.peg.907

6. 2 3 Dihydroxy 3 methylpentanoate hydro lyase, EC 4.2.1.9
   2,3-Dihydroxy-3-methylvalerate => H2O + 3MOP  (cytosol_0)
   Genes: 645463.3.peg.2062

7. 2R 3S 3 methylmalate NAD oxidoreductase, EC 1.1.1.85
   NADH + CO2 + 2-Oxobutyrate <=> NAD + D-erythro-3-Methylmalate  (cytosol_0)
   Genes: 645463.3.peg.907

Subsystem: Valine, leucine and isoleucine biosynthesis